Exchange and demand reactions in an organism or community that the file does not name
Subsystem of SRR9205979.asm1 (Gibbons-Lab/2021_microbiome_course_data), a genome-scale metabolic model of an organism or community that the file does not name. It holds 197 reactions.

Boundary reactions, cytosol, leaves the system: 2-Octaprenyl-6-hydroxyphenol; 4-Hydroxy-benzyl alcohol.

Boundary reactions, extracellular space, both ways: (S)-Propane-1,2-diol; 1,4-alpha-D-glucan; N 2 methyl 3 5 dinitrophenyl 4 methyl 3 5 dinitroaniline; 2 methylpropanoic acid; D-Glycerate 2-phosphate; N N bis 3 5 dinitrotolyl amine; 3 AMP; 3 CMP; Guanosine 3 phosphate; 3 methylbutanoic acid; 3-Phospho-D-glycerate; 3 UMP; 4-Aminobutanoate; 4-Aminobenzoate; Trans 4 Hydroxy L proline; L-alanine-D-glutamate-meso-2,6-diaminoheptanedioate; L-alanine-L-glutamate; Alpha L Arabinan; 3 Hydroxypentanoic acid; D-Arabitol; Acetaldehyde; N-Acetyl-D-glucosamine; N-Acetyl-L-glutamate; N-Acetyl-D-mannosamine; N-Acetylmuramate; R Acetoin; 2-Oxoglutarate; D-Alanine; L-Alanine; Alginate 5 units of D mannuronate completelly acetylated; Allantoin; N-Acetyl-D-glucosamine(anhydrous)N-Acetylmuramic acid; L-Arabinose; Alpha-L-Arabinan (3 subunits); Arbutin 6-phosphate; Arbutin; L-Arginine; L-Asparagine; L-Aspartate; Benzoate; Calcium; L-Carnosine; Cellobiose; Choline; Citrate; Chloride; CO2; Co2+; Copper; L-Cysteine; Deoxyadenosine; Decanoate (n-C10:0); Deoxycytidine; Deoxyguanosine; Dihydroxyacetone; Diacetyl; Deoxyinosine; Deoxyuridine; Enterochelin; Ethanolamine; D-Fructose 6-phosphate; Formaldehyde; Fe2+; Iron (Fe3+); Fe(III)dicitrate; Ferrypyoverdine P putida KT2440 specific; Fe-enterobactin; Folate; Formate; D-Fructose; Sn-Glycero-3-phosphocholine; Glycerophosphoglycerol; Glycerophosphoserine; D-Glucose 6-phosphate; Beta D-Galactose; D-Galactose; Galactitol; D-Galacturonate; D-Glucosamine 6-phosphate; D-Glucosamine; Glycolaldehyde; D-Glucose; D-Glucuronate; L-Glutamine; L-Glutamate; Beta-1,3/1,4-glucan (Barley, n=4, Glc beta1->3,4 Glc); Beta-1,3/1,4-glucan (Barley, n=6, Glc beta1->3,4 Glc); Glycine; D-Glyceraldehyde; Glycine betaine; Glycerol 3-phosphate; Glycerol; Reduced glutathione; Guanine; Hydrogen peroxide; H2O; Hydrogen sulfide; H+; L-Histidine; Hexanoate (n-C6:0); Isobutanol; L-Isoleucine; Indole; Myo-Inositol; Inosine; Iron bound extracellular staphyloferrin A; Iron bound extracellular staphyloferrin B; Potassium; L-Lactate; Lactose; L-Leucine; Laminaribiose; L-Lysine; L-Lyxose; M-Xylene; L-Malate; Maltose; D-Mannose 6-phosphate; D-Mannose; Mannotriose (beta-1,4); Melibiose; Methanol; D-Methionine; L-Methionine; L Methionine S oxide; Magnesium; Manganese; D-Mannitol; Molybdate; Methanesulfonate; Nitrous oxide; Nicotinate; Nicotinamide; Ammonium; Nitrite; Nitrate; Nitric oxide; O2; Octadecenoate (n-C18:1); Octanoate (n-C8:0); Oxalate; P-methyltoluene; Phenylacetaldehyde; Phenylethyl alcohol; Phenethylamine; Phosphoenolpyruvate; L-Phenylalanine; Protoheme; Phosphate; Propanoyl phosphate.

Boundary reactions, extracellular space, both ways: Phosphonate; L-Proline; L-Prolinylglycine; O-Phospho-L-serine; Pentanoate; Putrescine; Pyoverdine P putida specific; Raffinose; L-Rhamnose; Salmochelin-S4; Salmochelin-S4-Fe-III; D-Sorbitol; D-Serine; L-Serine; Sulfite; Sulfate; Spermidine; Staphyloferrin A; Staphyloferrin B; Sucrose; D-tartrate; Tetrathionate; Thiamin; L-Threonine; L-Threonine O-3-phosphate; Thymine; Thymidine; 2 4 6 Trinitrotoluene; Toluene; Trehalose; L-Tryptophan; Thiosulfate; L-Tyrosine; Undecaprenyl diphosphate; Undecaprenyl phosphate; UDPglucose; Uracil; Urea; L-Valine; Xanthosine; Xylotriose; D-Xylose; Xylan (4 backbone units, 1 glcur side chain); Xylobiose; Zinc.